1391726.3 (emmamglass/PATHGENN): Terpenoid backbone biosynthesis
Organism: Helicobacter pylori 26695-1
10 reactions and 9 genes.
The model file names no subsystems; reactions are grouped by the subsystem or pathway that their identifiers have in BiGG, VMH, KEGG or MetaCyc, so a group may be only a fragment of its pathway.
Identifiers like hpy:HP0216 are KEGG genes, often of other species, which seem to stand in for this genome's matching genes.

1. 1-Deoxy-D-xylulose-5-phosphate isomeroreductase, EC 1.1.1.267
   2-C-methyl-D-erythritol4-phosphate + NADP ⇌ 1-deoxy-D-xylulose5-phosphate + NADPH + H+  (cytosol)
   Genes: hpy:HP0216

2. (E)-4-hydroxy-3-methylbut-2-en-1-yl-diphosphate:oxidized ferredoxin, EC 1.17.7.1
   2-C-methyl-D-erythritol2-4-cyclodiphosphate + 2 H+ + 2 Reducedferredoxin ⇌ 1-Hydroxy-2-methyl-2-butenyl 4-diphosphate + H2O + 2 Oxidizedferredoxin  (cytosol)
   Genes: hpy:HP0625

3. (E)-4-hydroxy-3-methylbut-2-en-1-yl diphosphate reductase, EC 1.17.1.2
   NADH + H+ + 1-Hydroxy-2-methyl-2-butenyl 4-diphosphate → DMAPP + H2O + NAD  (cytosol)
   Genes: sth:STH1670 or hpy:HP0400

4. (2E,6E)-farnesyl diphosphate synthetase, EC 2.5.1.1
   Isopentenyldiphosphate + DMAPP → PPi + H+ + Geranyldiphosphate  (cytosol)
   Genes: hpy:HP0929

5. (2E,6E)-farnesyl diphosphate synthase, EC 2.5.1.10
   Geranyldiphosphate + Isopentenyldiphosphate → PPi + H+ + Farnesyldiphosphate  (cytosol)
   Genes: hpy:HP0929

6. (2E,6E)-Farnesyl-Diphosphate:Isopentenyl-Diphosphate Farnesyltranstransferase (Adding 5 Isopentenyl Units), EC 2.5.1.90
   Farnesyldiphosphate + 5 Isopentenyldiphosphate → Farnesylfarnesylgeraniol + 5 PPi + 5 H+  (cytosol)
   Genes: hpy:HP0240

7. (E)-4-hydroxy-3-methylbut-2-en-1-yl diphosphate reductase, EC 1.17.1.2
   NADPH + H+ + 1-Hydroxy-2-methyl-2-butenyl 4-diphosphate → Isopentenyldiphosphate + H2O + NADP  (cytosol)
   Genes: sth:STH1670 or hpy:HP0400

8. Di-Trans,Poly-Cis-Decaprenyl-Diphosphate:Isopentenyl-Diphosphate, EC 2.5.1.31
   trans,trans,cis-Geranylgeranyl diphosphate + 7 Isopentenyldiphosphate → 7 PPi + 7 H+ + Bactoprenyl diphosphate  (cytosol)
   Genes: hpy:HP1221

9. Cdp-Me Kinase, EC 2.7.1.148
   4--cytidine5-diphospho-2-C-methyl-D-erythritol + ATP ⇌ 2-phospho-4--cytidine5-diphospho-2-C-methyl-D-erythritol + ADP + H+  (cytosol)
   Genes: hpy:HP1443

10. 2-C-methyl-D-erythritol 2,4-cyclodiphosphate synthase, EC 4.6.1.12
   CMP + 2-C-methyl-D-erythritol2-4-cyclodiphosphate → 2-phospho-4--cytidine5-diphospho-2-C-methyl-D-erythritol  (cytosol)
   Genes: hpy:HP1020